A KEGG organism pathway
Organism: Chryseobacterium sp. JV274 (Prokaryotes > Bacteria > Bacteroidota > Chryseobacterium)
Derived from the reference map by orthology, which does not show that the pathway is active here.

Reactions
* L-Selenocysteine => L-Alanine + Hydrogen selenide. L-Selenocysteine + Reduced acceptor <=> Hydrogen selenide + L-Alanine + Acceptor (R03599, EC 4.4.1.16). Catalysed by cysteine desulfurase / selenocysteine lyase: sufS (CHRYMOREF3P_3058).
* Selenate => Adenylyl selenate. ATP + Selenate <=> Diphosphate + Adenylyl selenate (R04929, EC 2.7.7.4). Catalysed by sulfate adenylyltransferase subunit 1: cysN (CHRYMOREF3P_0529); sulfate adenylyltransferase subunit 2: cysD (CHRYMOREF3P_0528).
* Se-Methyl-L-selenocysteine => Methaneselenol. Se-Methyl-L-selenocysteine + H2O <=> Pyruvate + Ammonia + Methaneselenol (R09366, EC 4.4.1.1). Catalysed by cystathionine gamma-lyase: metC (CHRYMOREF3P_1765).
* L-Selenocystathionine => Selenohomocysteine. L-Selenocystathionine + H2O <=> Selenohomocysteine + Ammonia + Pyruvate (R04941, EC 4.4.1.13). Catalysed by cysteine-S-conjugate beta-lyase: patB (CHRYMOREF3P_1260).
* Selenohomocysteine => L-Selenomethionine. Selenohomocysteine + 5-Methyltetrahydropteroyltri-L-glutamate <=> L-Selenomethionine + Tetrahydropteroyltri-L-glutamate (R09365, EC 2.1.1.14). Catalysed by 5-methyltetrahydropteroyltriglutamate--homocysteine methyltransferase: metE (CHRYMOREF3P_4853).
* L-Selenomethionine => Methaneselenol. L-Selenomethionine + H2O <=> Methaneselenol + Ammonia + 2-Oxobutanoate (R04770, EC 4.4.1.1, 4.4.1.11). Catalysed by cystathionine gamma-lyase: metC; methionine-gamma-lyase: CHRYMOREF3P_4374.
* L-Selenomethionine => Selenomethionyl-tRNA(Met). ATP + L-Selenomethionine + tRNA(Met) <=> AMP + Diphosphate + Selenomethionyl-tRNA(Met) (R04773, EC 6.1.1.10). Catalysed by methionyl-tRNA synthetase: metG (CHRYMOREF3P_4564).
* Selenite => Hydrogen selenide. Hydrogen selenide + 3 NADP+ + 3 H2O <=> Selenite + 3 NADPH + 5 H+ (R03596, EC 1.8.1.9). Catalysed by thioredoxin reductase (NADPH): CHRYMOREF3P_3842, trxB (CHRYMOREF3P_4672).
* Methylselenic acid => Methaneselenol. 2 NADPH + 2 H+ + Methylselenic acid <=> 2 NADP+ + 2 H2O + Methaneselenol (R09372, EC 1.8.1.9). Catalysed by thioredoxin reductase (NADPH): CHRYMOREF3P_3842, trxB.

Name of this pathway: Selenocompound metabolism - Chryseobacterium sp. JV274
KEGG pathway chrj00450
Class: Metabolism > Metabolism of other amino acids
